Pathway: One carbon pool by folate - Candidatus Liberibacter asiaticus gxpsy
KEGG pathway laa00670
Organism: Candidatus Liberibacter asiaticus gxpsy (Prokaryotes > Bacteria > Alphaproteobacteria > Liberibacter)
Genes are placed on KEGG's reference pathway by orthology. The organism may not use every step.
Class: Metabolism > Metabolism of cofactors and vitamins

C1-unit interconversion, prokaryotes (module M00140, partly present)
Step 1: Tetrahydrofolate <=> 5,10-Methylenetetrahydrofolate. 5,10-Methylenetetrahydrofolate + Glycine + H2O <=> Tetrahydrofolate + L-Serine (R00945, EC 2.1.2.1). Catalysed by glycine hydroxymethyltransferase: WSI_01085.
Step 2: 5,10-Methylenetetrahydrofolate <=> 5,10-Methenyltetrahydrofolate. 5,10-Methylenetetrahydrofolate + NADP+ <=> 5,10-Methenyltetrahydrofolate + NADPH (R01220, EC 1.5.1.5). Catalysed by methylenetetrahydrofolate dehydrogenase (NADP+) / methenyltetrahydrofolate cyclohydrolase: WSI_03425.
Step 3: 5,10-Methenyltetrahydrofolate <=> 10-Formyltetrahydrofolate. 5,10-Methenyltetrahydrofolate + H2O <=> 10-Formyltetrahydrofolate + H+ (R01655, EC 3.5.4.9). Catalysed by methylenetetrahydrofolate dehydrogenase (NADP+) / methenyltetrahydrofolate cyclohydrolase: WSI_03425.
Step 4: 10-Formyltetrahydrofolate <=> Tetrahydrofolate. Reaction R00943. No gene is listed for this step.

Further reactions
L-Methionine => S-Adenosyl-L-methionine. Orthophosphate + Diphosphate + S-Adenosyl-L-methionine <=> ATP + L-Methionine + H2O (R00177, EC 2.5.1.6). Catalysed by S-adenosylmethionine synthetase: WSI_01450.
5,10-Methylenetetrahydrofolate <=> Dihydrofolate. dUMP + 5,10-Methylenetetrahydrofolate <=> Dihydrofolate + dTMP (R02101, EC 2.1.1.45). Catalysed by thymidylate synthase: WSI_04110.
Dihydrofolate <=> Tetrahydrofolate. Tetrahydrofolate + NAD+ <=> Dihydrofolate + NADH + H+ (R00936, EC 1.5.1.3). Catalysed by dihydrofolate reductase: WSI_04115.
Dihydrofolate <=> Tetrahydrofolate. Tetrahydrofolate + NADP+ <=> Dihydrofolate + NADPH + H+ (R00939, EC 1.5.1.3). Catalysed by dihydrofolate reductase: WSI_04115.
Folinic acid => 5,10-Methenyltetrahydrofolate. ATP + Folinic acid + H+ <=> ADP + Orthophosphate + 5,10-Methenyltetrahydrofolate (R02301, EC 6.3.3.2). Catalysed by 5-formyltetrahydrofolate cyclo-ligase: WSI_02675.
5,10-Methenyltetrahydrofolate => Tetrahydrofolate. 5'-Phosphoribosylglycinamide + 5,10-Methenyltetrahydrofolate + H2O <=> 5'-Phosphoribosyl-N-formylglycinamide + Tetrahydrofolate (R04326, EC 2.1.2.2). Catalysed by phosphoribosylglycinamide formyltransferase 1: WSI_03110.
10-Formyltetrahydrofolate => Tetrahydrofolate. 10-Formyltetrahydrofolate + H2O <=> Formate + Tetrahydrofolate (R00944, EC 3.5.1.10). Catalysed by formyltetrahydrofolate deformylase: WSI_03885.
10-Formyltetrahydrofolate <=> Tetrahydrofolate. 10-Formyltetrahydrofolate + 5'-Phosphoribosylglycinamide <=> Tetrahydrofolate + 5'-Phosphoribosyl-N-formylglycinamide (R04325, EC 2.1.2.2). Catalysed by phosphoribosylglycinamide formyltransferase 1: WSI_03110.
10-Formyltetrahydrofolate <=> Tetrahydrofolate. 10-Formyltetrahydrofolate + 1-(5'-Phosphoribosyl)-5-amino-4-imidazolecarboxamide <=> Tetrahydrofolate + 1-(5'-Phosphoribosyl)-5-formamido-4-imidazolecarboxamide (R04560, EC 2.1.2.3). Catalysed by phosphoribosylaminoimidazolecarboxamide formyltransferase / IMP cyclohydrolase: WSI_02645.
Folate => Tetrahydrofolate. Tetrahydrofolate + 2 NAD+ <=> Folate + 2 NADH + 2 H+ (R00937, EC 1.5.1.3). Catalysed by dihydrofolate reductase: WSI_04115.
Folate => Tetrahydrofolate. Tetrahydrofolate + 2 NADP+ <=> Folate + 2 NADPH + 2 H+ (R00940, EC 1.5.1.3). Catalysed by dihydrofolate reductase: WSI_04115.
Folate <=> Dihydrofolate. Dihydrofolate + NAD+ <=> Folate + NADH + H+ (R02235, EC 1.5.1.3). Catalysed by dihydrofolate reductase: WSI_04115.
Folate <=> Dihydrofolate. Dihydrofolate + NADP+ <=> Folate + NADPH + H+ (R02236, EC 1.5.1.3). Catalysed by dihydrofolate reductase: WSI_04115.

Other genes on the map
WSI_02590: dihydrolipoamide dehydrogenase [K00382; EC 1.8.1.4]
WSI_04605: dihydrolipoamide dehydrogenase [K00382; EC 1.8.1.4]
